One subsystem of SRR9274897.asm1 (Gibbons-Lab/2021_microbiome_course_data), a genome-scale metabolic model of an organism or community that the file does not name: 104 reactions and 15 genes.
The model file names no subsystems; reactions are grouped by the subsystem or pathway that their identifiers have in BiGG, VMH, KEGG or MetaCyc, so a group may be only a fragment of its pathway.

- 2-Acyl-sn-glycero-3-phosphoethanolamine (n-C14:0) + ATP + Tetradecanoate (n-C14:0) -> AMP + Phosphatidylethanolamine (ditetradecanoyl, n-C14:0) + Diphosphate in the cytosol. 2-acyl-glycerophospho-ethanolamine acyltransferase (n-C14:0), encoded by k141_122_78 or k141_139_148.
- 2-Acyl-sn-glycero-3-phosphoethanolamine (n-C16:0) + ATP + Hexadecanoate (n-C16:0) -> AMP + Phosphatidylethanolamine (dihexadecanoyl, n-C16:0) + Diphosphate in the cytosol. 2-acyl-glycerophospho-ethanolamine acyltransferase (n-C16:0) (EC 2.3.1.40), encoded by k141_122_78 or k141_139_148.
- 2-Acyl-sn-glycero-3-phosphoethanolamine (n-C18:0) + ATP + Octadecanoate (n-C18:0) -> AMP + Phosphatidylethanolamine (dioctadecanoyl, n-C18:0) + Diphosphate in the cytosol. 2-acyl-glycerophospho-ethanolamine acyltransferase (n-C18:0) (EC 2.3.1.40), encoded by k141_122_78 or k141_139_148.
- 2-Acyl-sn-glycero-3-phosphoethanolamine (n-C18:1) + ATP + Octadecenoate (n-C18:1) -> AMP + Phosphatidylethanolamine (dioctadec-11-enoyl, n-C18:1) + Diphosphate in the cytosol. 2-acyl-glycerophospho-ethanolamine acyltransferase (n-C18:1), encoded by k141_122_78 or k141_139_148.
- 2-Acyl-sn-glycero-3-phosphoglycerol (n-C18:1) + ATP + Octadecenoate (n-C18:1) -> AMP + Phosphatidylglycerol (dioctadec-11-enoyl, n-C18:1) + Diphosphate in the cytosol. 2-acyl-glycerophospho-glycerol acyltransferase (n-C18:1), encoded by k141_122_78 or k141_139_148.
- Dodecanoyl-ACP (n-C12:0ACP) + H+ + Phosphate -> Acyl carrier protein + Dodecanoly-phosphate (n-C12:0) in the cytosol. Acyl-(acyl carrier protein):phosphate acyltransferase (C12:0), encoded by k141_170_109.
- Dodecanoly-phosphate (n-C12:0) + H2O -> Dodecanoate (n-C12:0) + 2 H+ + Phosphate in the cytosol. Acylphosphatase (C12:0), no gene assigned.
- 2-Acyl-sn-glycero-3-phosphoethanolamine (n-C12:0) + ATP + Dodecanoate (n-C12:0) -> AMP + Phosphatidylethanolamine (didodecanoyl, n-C12:0) + Diphosphate in the cytosol. 2-acyl-glycerophospho-ethanolamine acyltransferase (n-C12:0), encoded by k141_122_78 or k141_139_148.
- 2-Acyl-sn-glycero-3-phosphoglycerol (n-C12:0) + ATP + Dodecanoate (n-C12:0) -> AMP + Phosphatidylglycerol (didodecanoyl, n-C12:0) + Diphosphate in the cytosol. 2-acyl-glycerophospho-glycerol acyltransferase (n-C12:0), encoded by k141_122_78 or k141_139_148.
- H+ + Phosphate + Cis-tetradec-7-enoyl-[acyl-carrier protein] (n-C14:1) -> Acyl carrier protein + Tetradecanoyl-phosphate (n-C14:1) in the cytosol. Acyl-(acyl carrier protein):phosphate acyltransferase (C14:1), encoded by k141_170_109.
- H2O + Tetradecanoyl-phosphate (n-C14:1) -> 2 H+ + Phosphate + Tetradecenoate (n-C14:1) in the cytosol. Acylphosphatase (C14:1), no gene assigned.
- 2-Acyl-sn-glycero-3-phosphoethanolamine (n-C14:1) + ATP + Tetradecenoate (n-C14:1) -> AMP + Phosphatidylethanolamine (ditetradec-7-enoyl, n-C14:1) + Diphosphate in the cytosol. 2-acyl-glycerophospho-ethanolamine acyltransferase (n-C14:1), encoded by k141_122_78 or k141_139_148.
- 2-Acyl-sn-glycero-3-phosphoglycerol (n-C14:1) + ATP + Tetradecenoate (n-C14:1) -> AMP + Phosphatidylglycerol (ditetradec-7-enoyl, n-C14:1) + Diphosphate in the cytosol. 2-acyl-glycerophospho-glycerol acyltransferase (n-C14:1), encoded by k141_122_78 or k141_139_148.
- H+ + Cis-hexadec-9-enoyl-[acyl-carrier protein] (n-C16:1) + Phosphate -> Acyl carrier protein + Hexadecanoyl-phosphate (n-C16:1) in the cytosol. Acyl-(acyl carrier protein):phosphate acyltransferase (C16:1), encoded by k141_170_109.
- H2O + Hexadecanoyl-phosphate (n-C16:1) -> 2 H+ + Hexadecenoate (n-C16:1) + Phosphate in the cytosol. Acylphosphatase (C16:1), no gene assigned.
- 2-Acyl-sn-glycero-3-phosphoethanolamine (n-C16:1) + ATP + Hexadecenoate (n-C16:1) -> AMP + Phosphatidylethanolamine (dihexadec-9enoyl, n-C16:1) + Diphosphate in the cytosol. 2-acyl-glycerophospho-ethanolamine acyltransferase (n-C16:1), encoded by k141_122_78 or k141_139_148.
- 2-Acyl-sn-glycero-3-phosphoglycerol (n-C16:1) + ATP + Hexadecenoate (n-C16:1) -> AMP + Phosphatidylglycerol (dihexadec-9-enoyl, n-C16:1) + Diphosphate in the cytosol. 2-acyl-glycerophospho-glycerol acyltransferase (n-C16:1), encoded by k141_122_78 or k141_139_148.
- 1,2-Diacyl-sn-glycerol (didodecanoyl, n-C12:0) + ATP -> ADP + H+ + 1,2-didodecanoyl-sn-glycerol 3-phosphate in the cytosol. Diacylglycerol kinase (n-C12:0), encoded by k141_122_63 or k141_135_41.
- CTP + H+ + 1,2-didodecanoyl-sn-glycerol 3-phosphate -> CDP-1,2-didodecanoylglycerol + Diphosphate in the cytosol. CDP-diacylglycerol synthetase (n-C12:0) (EC 2.7.7.41), encoded by k141_131_3.
- CDP-1,2-didodecanoylglycerol + Glycerol 3-phosphate -> CMP + H+ + Phosphatidylglycerophosphate (didodecanoyl, n-C12:0) in the cytosol. Phosphatidylglycerol synthase (n-C12:0) (EC 2.7.8.5), no gene assigned.
- H2O + Phosphatidylglycerophosphate (didodecanoyl, n-C12:0) -> Phosphatidylglycerol (didodecanoyl, n-C12:0) + Phosphate in the cytosol. Phosphatidylglycerol phosphate phosphatase (n-C14:0) (EC 3.1.3.27), encoded by k141_92_99.
- CDP-1,2-didodecanoylglycerol + L-Serine -> CMP + H+ + Phosphatidylserine (didodecanoyl, n-C12:0) in the cytosol. Phosphatidylserine syntase (n-C12:0) (EC 2.7.8.8), encoded by k141_131_65.
- H+ + Phosphatidylserine (didodecanoyl, n-C12:0) -> CO2 + Phosphatidylethanolamine (didodecanoyl, n-C12:0) in the cytosol. Phosphatidylserine decarboxylase (n-C12:0) (EC 4.1.1.65), encoded by k141_131_64.
- 1,2-Diacyl-sn-glycerol (ditetradecanoyl, n-C14:0) + ATP -> ADP + H+ + 1,2-ditetradecanoyl-sn-glycerol 3-phosphate in the cytosol. Diacylglycerol kinase (n-C14:0), encoded by k141_122_63 or k141_135_41.
- CTP + H+ + 1,2-ditetradecanoyl-sn-glycerol 3-phosphate -> CDP-1,2-ditetradecanoylglycerol + Diphosphate in the cytosol. CDP-diacylglycerol synthetase (n-C14:0) (EC 2.7.7.41), encoded by k141_131_3.
- CDP-1,2-ditetradecanoylglycerol + Glycerol 3-phosphate -> CMP + H+ + Phosphatidylglycerophosphate (ditetradecanoyl, n-C14:0) in the cytosol. Phosphatidylglycerol synthase (n-C14:0), no gene assigned.
- H2O + Phosphatidylglycerophosphate (ditetradecanoyl, n-C14:0) -> Phosphatidylglycerol (ditetradecanoyl, n-C14:0) + Phosphate in the cytosol. Phosphatidylglycerol phosphate phosphatase (n-C14:0), encoded by k141_92_99.
- 1,2-Diacyl-sn-glycerol (ditetradec-7-enoyl, n-C14:1) + ATP -> ADP + H+ + 1,2-ditetradec-7-enoyl-sn-glycerol 3-phosphate in the cytosol. Diacylglycerol kinase (n-C14:1), encoded by k141_122_63.
- CTP + H+ + 1,2-ditetradec-7-enoyl-sn-glycerol 3-phosphate -> CDP-1,2-ditetradec-7-enoylglycerol + Diphosphate in the cytosol. CDP-diacylglycerol synthetase (n-C14:1) (EC 2.7.7.41), encoded by k141_131_3.
- CDP-1,2-ditetradec-7-enoylglycerol + Glycerol 3-phosphate -> CMP + H+ + Phosphatidylglycerophosphate (ditetradec-7-enoyl, n-C14:1) in the cytosol. Phosphatidylglycerol synthase (n-C14:1), no gene assigned.
- H2O + Phosphatidylglycerophosphate (ditetradec-7-enoyl, n-C14:1) -> Phosphatidylglycerol (ditetradec-7-enoyl, n-C14:1) + Phosphate in the cytosol. Phosphatidylglycerol phosphate phosphatase (n-C14:1), encoded by k141_92_99.
- CDP-1,2-ditetradec-7-enoylglycerol + L-Serine -> CMP + H+ + Phosphatidylserine (ditetradec-7-enoyl, n-C14:1) in the cytosol. Phosphatidylserine syntase (n-C14:1), encoded by k141_131_65.
- H+ + Phosphatidylserine (ditetradec-7-enoyl, n-C14:1) -> CO2 + Phosphatidylethanolamine (ditetradec-7-enoyl, n-C14:1) in the cytosol. Phosphatidylserine decarboxylase (n-C14:1), encoded by k141_131_64.
- 1,2-Diacyl-sn-glycerol (dihexadecanoyl, n-C16:0) + ATP -> ADP + H+ + 1,2-dihexadecanoyl-sn-glycerol 3-phosphate in the cytosol. Diacylglycerol kinase (n-C16:0) (EC 2.7.1.107), encoded by k141_122_63 or k141_135_41.
- CTP + H+ + 1,2-dihexadecanoyl-sn-glycerol 3-phosphate -> CDP-1,2-dihexadecanoylglycerol + Diphosphate in the cytosol. CDP-diacylglycerol synthetase (n-C16:0) (EC 2.7.7.41), encoded by k141_131_3.
- CDP-1,2-dihexadecanoylglycerol + Glycerol 3-phosphate -> CMP + H+ + Phosphatidylglycerophosphate (dihexadecanoyl, n-C16:0) in the cytosol. Phosphatidylglycerol synthase (n-C16:0) (EC 2.7.8.5), encoded by k141_92_97.
- H2O + Phosphatidylglycerophosphate (dihexadecanoyl, n-C16:0) -> Phosphatidylglycerol (dihexadecanoyl, n-C16:0) + Phosphate in the cytosol. Phosphatidylglycerol phosphate phosphatase (n-C16:0) (EC 3.1.3.27), encoded by k141_135_41 or k141_92_99.
- 2 Phosphatidylglycerol (dihexadecanoyl, n-C16:0) <-> Cardiolipin (tetrahexadecanoyl, n-C16:0) + Glycerol in the cytosol. Cardiolipin synthase (n-C16:0), encoded by k141_131_22.
- 1,2-Diacyl-sn-glycerol (dihexadec-9-enoyl, n-C16:1) + ATP -> ADP + H+ + 1,2-dihexadec-9-enoyl-sn-glycerol 3-phosphate in the cytosol. Diacylglycerol kinase (n-C16:1), encoded by k141_122_63 or k141_135_41.
- CTP + H+ + 1,2-dihexadec-9-enoyl-sn-glycerol 3-phosphate -> CDP-1,2-dihexadec-9-enoylglycerol + Diphosphate in the cytosol. CDP-diacylglycerol synthetase (n-C16:1) (EC 2.7.7.41), encoded by k141_131_3.
- CDP-1,2-dihexadec-9-enoylglycerol + Glycerol 3-phosphate -> CMP + H+ + Phosphatidylglycerophosphate (dihexadec-9-enoyl, n-C16:1) in the cytosol. Phosphatidylglycerol synthase (n-C16:1) (EC 2.7.8.5), no gene assigned.
- H2O + Phosphatidylglycerophosphate (dihexadec-9-enoyl, n-C16:1) -> Phosphatidylglycerol (dihexadec-9-enoyl, n-C16:1) + Phosphate in the cytosol. Phosphatidylglycerol phosphate phosphatase (n-C16:1) (EC 3.1.3.27), encoded by k141_92_99.
- CDP-1,2-dihexadec-9-enoylglycerol + L-Serine -> CMP + H+ + Phosphatidylserine (dihexadec-9-enoyl, n-C16:1) in the cytosol. Phosphatidylserine syntase (n-C16:1) (EC 2.7.8.8), encoded by k141_131_65.
- H+ + Phosphatidylserine (dihexadec-9-enoyl, n-C16:1) -> CO2 + Phosphatidylethanolamine (dihexadec-9enoyl, n-C16:1) in the cytosol. Phosphatidylserine decarboxylase (n-C16:1) (EC 4.1.1.65), encoded by k141_131_64.
- 1,2-Diacyl-sn-glycerol (dioctadecanoyl, n-C18:0) + ATP -> ADP + H+ + 1,2-dioctadecanoyl-sn-glycerol 3-phosphate in the cytosol. Diacylglycerol kinase (n-C18:0), encoded by k141_122_63 or k141_135_41.
- CTP + H+ + 1,2-dioctadecanoyl-sn-glycerol 3-phosphate -> CDP-1,2-dioctadecanoylglycerol + Diphosphate in the cytosol. CDP-diacylglycerol synthetase (n-C18:0) (EC 2.7.7.41), encoded by k141_131_3.
- CDP-1,2-dioctadecanoylglycerol + Glycerol 3-phosphate -> CMP + H+ + Phosphatidylglycerophosphate (dioctadecanoyl, n-C18:0) in the cytosol. Phosphatidylglycerol synthase (n-C18:0) (EC 2.7.8.5), no gene assigned.
- H2O + Phosphatidylglycerophosphate (dioctadecanoyl, n-C18:0) -> Phosphatidylglycerol (dioctadecanoyl, n-C18:0) + Phosphate in the cytosol. Phosphatidylglycerol phosphate phosphatase (n-C18:0) (EC 3.1.3.27), encoded by k141_92_99.
- 1,2-Diacyl-sn-glycerol (dioctadec-11-enoyl, n-C18:1) + ATP -> ADP + H+ + 1,2-dioctadec-11-enoyl-sn-glycerol 3-phosphate in the cytosol. Diacylglycerol kinase (n-C18:1), encoded by k141_122_63 or k141_135_41.
- CTP + H+ + 1,2-dioctadec-11-enoyl-sn-glycerol 3-phosphate -> CDP-1,2-dioctadec-11-enoylglycerol + Diphosphate in the cytosol. CDP-diacylglycerol synthetase (n-C18:1) (EC 2.7.7.41), encoded by k141_131_3.
- CDP-1,2-dioctadec-11-enoylglycerol + Glycerol 3-phosphate -> CMP + H+ + Phosphatidylglycerophosphate (dioctadec-11-enoyl, n-C18:1) in the cytosol. Phosphatidylglycerol synthase (n-C18:1) (EC 2.7.8.5), no gene assigned.
- H2O + Phosphatidylglycerophosphate (dioctadec-11-enoyl, n-C18:1) -> Phosphatidylglycerol (dioctadec-11-enoyl, n-C18:1) + Phosphate in the cytosol. Phosphatidylglycerol phosphate phosphatase (n-C18:1) (EC 3.1.3.27), encoded by k141_92_99.
- Dihydroxyacetone phosphate + H+ + NADH <-> Glycerol 3-phosphate + NAD+ in the cytosol. Glycerol 3 phosphate dehydrogenase  NAD (EC 1.1.1.8, 1.1.1.94), encoded by k141_139_113.
- Dodecanoyl-ACP (n-C12:0ACP) + Glycerol 3-phosphate -> 1-dodecanoyl-sn-glycerol 3-phosphate + Acyl carrier protein in the cytosol. Glycerol-3-phosphate acyltransferase (C12:0) (EC 2.3.1.15), encoded by k141_170_109.
- 1-dodecanoyl-sn-glycerol 3-phosphate + Dodecanoyl-ACP (n-C12:0ACP) -> Acyl carrier protein + 1,2-didodecanoyl-sn-glycerol 3-phosphate in the cytosol. 1-tetradecanoyl-sn-glycerol 3-phosphate O-acyltransferase (n-C12:0) (EC 2.3.1.51), encoded by k141_92_71.
- Glycerol 3-phosphate + Cis-tetradec-7-enoyl-[acyl-carrier protein] (n-C14:1) -> 1-tetradec-7-enoyl-sn-glycerol 3-phosphate + Acyl carrier protein in the cytosol. Glycerol-3-phosphate acyltransferase (C14:1) (EC 2.3.1.15), encoded by k141_170_109.
- 1-tetradec-7-enoyl-sn-glycerol 3-phosphate + Cis-tetradec-7-enoyl-[acyl-carrier protein] (n-C14:1) -> Acyl carrier protein + 1,2-ditetradec-7-enoyl-sn-glycerol 3-phosphate in the cytosol. 1-tetradec-7-enoyl-sn-glycerol 3-phosphate O-acyltransferase (n-C14:1) (EC 2.3.1.51), encoded by k141_92_71.
- Glycerol 3-phosphate + Cis-hexadec-9-enoyl-[acyl-carrier protein] (n-C16:1) -> 1-hexadec-9-enoyl-sn-glycerol 3-phosphate + Acyl carrier protein in the cytosol. Glycerol-3-phosphate acyltransferase (C16:1) (EC 2.3.1.15), encoded by k141_170_109.
- 1-hexadec-9-enoyl-sn-glycerol 3-phosphate + Cis-hexadec-9-enoyl-[acyl-carrier protein] (n-C16:1) -> Acyl carrier protein + 1,2-dihexadec-9-enoyl-sn-glycerol 3-phosphate in the cytosol. 1-hexadec-7-enoyl-sn-glycerol 3-phosphate O-acyltransferase (n-C16:1) (EC 2.3.1.51), encoded by k141_92_71.
- 2-Acyl-sn-glycero-3-phosphoethanolamine (n-C12:0) + H2O -> Dodecanoate (n-C12:0) + Sn-Glycero-3-phosphoethanolamine + H+ in the cytosol. Lysophospholipase L2 (2-acylglycerophosphoethanolamine, n-C12:0), no gene assigned.
- Sn-Glycero-3-phosphoethanolamine + H2O -> Ethanolamine + Glycerol 3-phosphate + H+ in the cytosol. Glycerophosphodiester phosphodiesterase (Glycerophosphoethanolamine) (EC 3.1.4.2, 3.1.4.46), encoded by k141_135_50.
- 2-Acyl-sn-glycero-3-phosphoethanolamine (n-C14:1) + H2O -> Sn-Glycero-3-phosphoethanolamine + H+ + Tetradecenoate (n-C14:1) in the cytosol. Lysophospholipase L2 (2-acylglycerophosphoethanolamine, n-C14:1), no gene assigned.
- 2-Acyl-sn-glycero-3-phosphoethanolamine (n-C16:1) + H2O -> Sn-Glycero-3-phosphoethanolamine + H+ + Hexadecenoate (n-C16:1) in the cytosol. Lysophospholipase L2 (2-acylglycerophosphoethanolamine, n-C16:1), no gene assigned.
- 2-Acyl-sn-glycero-3-phosphoglycerol (n-C14:1) + H2O -> Glycerophosphoglycerol + H+ + Tetradecenoate (n-C14:1) in the cytosol. Lysophospholipase L2 (2-acylglycerophosphoglycerol, n-C14:1), no gene assigned.
- Glycerophosphoglycerol + H2O -> Glycerol 3-phosphate + Glycerol + H+ in the cytosol. Glycerophosphodiester phosphodiesterase (Glycerophosphoglycerol) (EC 3.1.4.46), encoded by k141_135_50.
- H2O + Phosphatidylglycerophosphate (didodecanoyl, n-C12:0) -> Phosphatidylglycerol (didodecanoyl, n-C12:0) + Phosphate in the periplasm. Phosphatidylglycerol phosphate phosphatase (periplasm, n-C14:0) (EC 3.1.3.27), encoded by k141_92_99.
- 2 Phosphatidylglycerol (didodecanoyl, n-C12:0) <-> Cardiolipin (tetradodecanoyl, n-C12:0) + Glycerol in the periplasm. Cardiolipin synthase (periplasmic, n-C12:0), encoded by k141_131_22 or k141_139_69.
- Cardiolipin (tetradodecanoyl, n-C12:0) + H2O -> H+ + 1,2-didodecanoyl-sn-glycerol 3-phosphate + Phosphatidylglycerol (didodecanoyl, n-C12:0) in the periplasm. Cardiolipin hydrolase (periplasm, n-C12:0), no gene assigned.
- H2O + 1,2-didodecanoyl-sn-glycerol 3-phosphate -> 1,2-Diacyl-sn-glycerol (didodecanoyl, n-C12:0) + Phosphate in the periplasm. Phosphatidate phosphatase (periplasmic, n-C12:0), no gene assigned.
- H2O + Phosphatidylglycerol (didodecanoyl, n-C12:0) -> 2-Acyl-sn-glycero-3-phosphoglycerol (n-C12:0) + Dodecanoate (n-C12:0) + H+ in the periplasm. Phospholipase A1 (phosphatidylglycerol, n-C12:0) (periplasm), no gene assigned.
- 2 Phosphatidylglycerol (ditetradecanoyl, n-C14:0) <-> Cardiolipin (tetratetradecanoyl, n-C14:0) + Glycerol in the periplasm. Cardiolipin synthase (periplasmic, n-C14:0), encoded by k141_131_22 or k141_139_69.
- Cardiolipin (tetratetradecanoyl, n-C14:0) + H2O -> H+ + 1,2-ditetradecanoyl-sn-glycerol 3-phosphate + Phosphatidylglycerol (ditetradecanoyl, n-C14:0) in the periplasm. Cardiolipin hydrolase (periplasm, n-C14:0), no gene assigned.
- H2O + 1,2-ditetradecanoyl-sn-glycerol 3-phosphate -> 1,2-Diacyl-sn-glycerol (ditetradecanoyl, n-C14:0) + Phosphate in the periplasm. Phosphatidate phosphatase (periplasmic, n-C14:0), no gene assigned.
- 2 Phosphatidylglycerol (ditetradec-7-enoyl, n-C14:1) <-> Cardiolipin (tetratetradec-7-enoyl, n-C14:1) + Glycerol in the periplasm. Cardiolipin synthase (periplasmic, n-C14:1), encoded by k141_131_22 or k141_139_69.
- Cardiolipin (tetratetradec-7-enoyl, n-C14:1) + H2O -> H+ + 1,2-ditetradec-7-enoyl-sn-glycerol 3-phosphate + Phosphatidylglycerol (ditetradec-7-enoyl, n-C14:1) in the periplasm. Cardiolipin hydrolase (periplasm, n-C14:1), no gene assigned.
- H2O + 1,2-ditetradec-7-enoyl-sn-glycerol 3-phosphate -> 1,2-Diacyl-sn-glycerol (ditetradec-7-enoyl, n-C14:1) + Phosphate in the periplasm. Phosphatidate phosphatase (periplasmic, n-C14:1), no gene assigned.
- H2O + Phosphatidylglycerol (ditetradec-7-enoyl, n-C14:1) -> 2-Acyl-sn-glycero-3-phosphoglycerol (n-C14:1) + H+ + Tetradecenoate (n-C14:1) in the periplasm. Phospholipase A1 (phosphatidylglycerol, n-C14:1) (periplasm), no gene assigned.
- 2 Phosphatidylglycerol (dihexadecanoyl, n-C16:0) <-> Cardiolipin (tetrahexadecanoyl, n-C16:0) + Glycerol in the periplasm. Cardiolipin synthase (periplasmic, n-C16:0), encoded by k141_131_22 or k141_139_69.
- Cardiolipin (tetrahexadecanoyl, n-C16:0) + H2O -> H+ + 1,2-dihexadecanoyl-sn-glycerol 3-phosphate + Phosphatidylglycerol (dihexadecanoyl, n-C16:0) in the periplasm. Cardiolipin hydrolase (periplasm, n-C16:0), no gene assigned.
- H2O + 1,2-dihexadecanoyl-sn-glycerol 3-phosphate -> 1,2-Diacyl-sn-glycerol (dihexadecanoyl, n-C16:0) + Phosphate in the periplasm. Phosphatidate phosphatase (periplasmic, n-C16:0) (EC 3.1.3.4), no gene assigned.
- 2 Phosphatidylglycerol (dihexadec-9-enoyl, n-C16:1) <-> Cardiolipin (tetrahexadec-9-enoyl, n-C16:1) + Glycerol in the periplasm. Cardiolipin synthase (periplasmic, n-C16:1), encoded by k141_131_22 or k141_139_69.
- Cardiolipin (tetrahexadec-9-enoyl, n-C16:1) + H2O -> H+ + 1,2-dihexadec-9-enoyl-sn-glycerol 3-phosphate + Phosphatidylglycerol (dihexadec-9-enoyl, n-C16:1) in the periplasm. Cardiolipin hydrolase (periplasm, n-C16:1), no gene assigned.
- H2O + 1,2-dihexadec-9-enoyl-sn-glycerol 3-phosphate -> 1,2-Diacyl-sn-glycerol (dihexadec-9-enoyl, n-C16:1) + Phosphate in the periplasm. Phosphatidate phosphatase (periplasmic, n-C16:1), no gene assigned.
- H2O + Phosphatidylglycerol (dihexadec-9-enoyl, n-C16:1) -> 2-Acyl-sn-glycero-3-phosphoglycerol (n-C16:1) + H+ + Hexadecenoate (n-C16:1) in the periplasm. Phospholipase A1 (phosphatidylglycerol, n-C16:1) (periplasm), no gene assigned.
- 2 Phosphatidylglycerol (dioctadecanoyl, n-C18:0) <-> Cardiolipin (tetraoctadecanoyl, n-C18:0) + Glycerol in the periplasm. Cardiolipin synthase (periplasmic, n-C18:0), encoded by k141_131_22 or k141_139_69.
- Cardiolipin (tetraoctadecanoyl, n-C18:0) + H2O -> H+ + 1,2-dioctadecanoyl-sn-glycerol 3-phosphate + Phosphatidylglycerol (dioctadecanoyl, n-C18:0) in the periplasm. Cardiolipin hydrolase (periplasm, n-C18:0), no gene assigned.
- H2O + 1,2-dioctadecanoyl-sn-glycerol 3-phosphate -> 1,2-Diacyl-sn-glycerol (dioctadecanoyl, n-C18:0) + Phosphate in the periplasm. Phosphatidate phosphatase (periplasmic, n-C18:0), no gene assigned.
- 2 Phosphatidylglycerol (dioctadec-11-enoyl, n-C18:1) <-> Cardiolipin (tetraoctadec-11-enoyl, n-C18:1) + Glycerol in the periplasm. Cardiolipin synthase (periplasmic, n-C18:1), encoded by k141_131_22 or k141_139_69.
- Cardiolipin (tetraoctadec-11-enoyl, n-C18:1) + H2O -> H+ + 1,2-dioctadec-11-enoyl-sn-glycerol 3-phosphate + Phosphatidylglycerol (dioctadec-11-enoyl, n-C18:1) in the periplasm. Cardiolipin hydrolase (periplasm, n-C18:1), no gene assigned.
- H2O + 1,2-dioctadec-11-enoyl-sn-glycerol 3-phosphate -> 1,2-Diacyl-sn-glycerol (dioctadec-11-enoyl, n-C18:1) + Phosphate in the periplasm. Phosphatidate phosphatase (periplasmic, n-C18:1), no gene assigned.
- H2O + Phosphatidylglycerol (dioctadec-11-enoyl, n-C18:1) -> 2-Acyl-sn-glycero-3-phosphoglycerol (n-C18:1) + H+ + Octadecenoate (n-C18:1) in the periplasm. Phospholipase A1 (phosphatidylglycerol, n-C18:1) (periplasm), no gene assigned.
- H2O + Phosphatidylglycerophosphate (ditetradecanoyl, n-C14:0) -> Phosphatidylglycerol (ditetradecanoyl, n-C14:0) + Phosphate in the periplasm. Phosphatidylglycerol phosphate phosphatase (periplasm, n-C14:0), encoded by k141_92_99.
- H2O + Phosphatidylglycerophosphate (ditetradec-7-enoyl, n-C14:1) -> Phosphatidylglycerol (ditetradec-7-enoyl, n-C14:1) + Phosphate in the periplasm. Phosphatidylglycerol phosphate phosphatase (periplasm, n-C14:1), encoded by k141_92_99.
- H2O + Phosphatidylglycerophosphate (dihexadecanoyl, n-C16:0) -> Phosphatidylglycerol (dihexadecanoyl, n-C16:0) + Phosphate in the periplasm. Phosphatidylglycerol phosphate phosphatase (periplasm, n-C16:0) (EC 3.1.3.27), encoded by k141_92_99.
- H2O + Phosphatidylglycerophosphate (dihexadec-9-enoyl, n-C16:1) -> Phosphatidylglycerol (dihexadec-9-enoyl, n-C16:1) + Phosphate in the periplasm. Phosphatidylglycerol phosphate phosphatase (periplasm, n-C16:1) (EC 3.1.3.27), encoded by k141_92_99.
- H2O + Phosphatidylglycerophosphate (dioctadecanoyl, n-C18:0) -> Phosphatidylglycerol (dioctadecanoyl, n-C18:0) + Phosphate in the periplasm. Phosphatidylglycerol phosphate phosphatase (periplasm, n-C18:0) (EC 3.1.3.27), encoded by k141_92_99.
- H2O + Phosphatidylglycerophosphate (dioctadec-11-enoyl, n-C18:1) -> Phosphatidylglycerol (dioctadec-11-enoyl, n-C18:1) + Phosphate in the periplasm. Phosphatidylglycerol phosphate phosphatase (periplasm, n-C18:1) (EC 3.1.3.27), encoded by k141_92_99.
- H2O + Phosphatidylethanolamine (didodecanoyl, n-C12:0) -> 2-Acyl-sn-glycero-3-phosphoethanolamine (n-C12:0) + Dodecanoate (n-C12:0) + H+ in the periplasm. Phospholipase A1 (phosphatidylethanolamine, n-C12:0) (periplasm), no gene assigned.
- H2O + Phosphatidylethanolamine (ditetradecanoyl, n-C14:0) -> 2-Acyl-sn-glycero-3-phosphoethanolamine (n-C14:0) + H+ + Tetradecanoate (n-C14:0) in the periplasm. Phospholipase A1 (phosphatidylethanolamine, n-C14:0) (periplasm), no gene assigned.
- H2O + Phosphatidylethanolamine (ditetradec-7-enoyl, n-C14:1) -> 2-Acyl-sn-glycero-3-phosphoethanolamine (n-C14:1) + H+ + Tetradecenoate (n-C14:1) in the periplasm. Phospholipase A1 (phosphatidylethanolamine, n-C14:1) (periplasm), no gene assigned.
- H2O + Phosphatidylethanolamine (dihexadecanoyl, n-C16:0) -> 2-Acyl-sn-glycero-3-phosphoethanolamine (n-C16:0) + H+ + Hexadecanoate (n-C16:0) in the periplasm. Phospholipase A1 (phosphatidylethanolamine, n-C16:0) (periplasm) (EC 3.1.1.32), no gene assigned.
- H2O + Phosphatidylethanolamine (dihexadec-9enoyl, n-C16:1) -> 2-Acyl-sn-glycero-3-phosphoethanolamine (n-C16:1) + H+ + Hexadecenoate (n-C16:1) in the periplasm. Phospholipase A1 (phosphatidylethanolamine, n-C16:1) (periplasm), no gene assigned.
- H2O + Phosphatidylethanolamine (dioctadecanoyl, n-C18:0) -> 2-Acyl-sn-glycero-3-phosphoethanolamine (n-C18:0) + H+ + Octadecanoate (n-C18:0) in the periplasm. Phospholipase A1 (phosphatidylethanolamine, n-C18:0) (periplasm) (EC 3.1.1.32), no gene assigned.
- H2O + Phosphatidylethanolamine (dioctadec-11-enoyl, n-C18:1) -> 2-Acyl-sn-glycero-3-phosphoethanolamine (n-C18:1) + H+ + Octadecenoate (n-C18:1) in the periplasm. Phospholipase A1 (phosphatidylethanolamine, n-C18:1) (periplasm), no gene assigned.

Genes: k141_122_78, k141_139_148, k141_170_109, k141_92_71, k141_131_22, k141_139_69, k141_122_63, k141_135_41, k141_131_3, k141_139_113, k141_135_50, k141_92_99, k141_92_97, k141_131_64, k141_131_65

Subsystem: Glycerophospholipid metabolism